Glycerophospholipid metabolism in Lactobacillus curvatus CRL 705
Subsystem of AGORA 1.03 Lactobacillus curvatus CRL 705, a genome-scale metabolic model of Lactobacillus curvatus CRL 705. It holds 162 reactions and 20 genes.

1. 1,3-propanediol dehydrogenase, reversible
   3-Hydroxypropanal + H+ + NADH <-> Propane-1,3-diol + NAD+  (cytosol)
   Genes: g.23895.CDS.1105 or g.23895.CDS.1105

2. 14-methyl-hexa-decanoyl-ACP[acyl-carrier-protein] transferase
   14-methyl-hexa-decanoyl-ACP + CoA <-> acyl carrier protein + fa12coa,Anteiso-C17:0 CoA Anteisoheptadecanoyl-CoA  (cytosol)
   Genes: unknown gene

3. 2-methylbutanoyl-CoA[acyl-carrier-protein] transferase
   2-methylbutanoyl-CoA(4-) + acyl carrier protein <-> 2-methylbutanoyl-ACP,2-methylbutyryl-ACP + CoA  (cytosol)
   Genes: unknown gene

4. 15-methyl-hexa-decanoyl-ACP[acyl-carrier-protein] transferase
   15-methyl-hexa-decanoyl-ACP + CoA <-> acyl carrier protein + fa11coa, Iso-C17:0 CoA Isoheptadecanoyl-CoA  (cytosol)
   Genes: unknown gene

5. 3-methylbutanoyl-CoA[acyl-carrier-protein] transferase
   acyl carrier protein + Isovaleryl-CoA <-> 3-methylbutanoyl-ACP,isovaleryl-ACP + CoA  (cytosol)
   Genes: unknown gene

6. hexadecanoyl-ACP[acyl-carrier-protein] transferase
   CoA + Palmitoyl-ACP (n-C16:0ACP) <-> acyl carrier protein + Palmitoyl-CoA (n-C16:0CoA)  (cytosol)

7. stearyl-ACP[acyl-carrier-protein] transferase
   CoA + Octadecanoyl-ACP (n-C18:0ACP) <-> acyl carrier protein + Stearoyl-CoA (n-C18:0CoA)  (cytosol)

8. tetradecanoyl-ACP[acyl-carrier-protein] transferase
   CoA + Myristoyl-ACP (n-C14:0ACP) <-> acyl carrier protein + Tetradecanoyl-CoA (n-C14:0CoA)  (cytosol)

9. myristoyl-1-acylglycerol-3-phosphate O-acyltransferase
   1-tetradecanoyl-sn-glycerol 3-phosphate + Tetradecanoyl-CoA (n-C14:0CoA) -> CoA + 1,2-ditetradecanoyl-sn-glycerol 3-phosphate  (cytosol)
   Genes: g.23895.CDS.81

10. CDP-diacylglycerol synthetase (n-C14:0), EC 2.7.7.41
   CTP + H+ + 1,2-ditetradecanoyl-sn-glycerol 3-phosphate -> CDP-1,2-ditetradecanoylglycerol + Diphosphate  (cytosol)
   Genes: g.23895.CDS.61

11. Phosphatidylglycerol synthase (n-C14:0)
   CDP-1,2-ditetradecanoylglycerol + Glycerol 3-phosphate -> CMP + H+ + Phosphatidylglycerophosphate (ditetradecanoyl, n-C14:0)  (cytosol)
   Genes: g.23895.CDS.481

12. Phosphatidylserine syntase (n-C14:0)
   CDP-1,2-ditetradecanoylglycerol + L-serine -> CMP + H+ + phosphatidylserine (ditetradecanoyl, n-C14:0)  (cytosol)

13. Phosphatidylserine decarboxylase (n-C14:0)
   H+ + phosphatidylserine (ditetradecanoyl, n-C14:0) -> CO2 + phosphatidylethanolamine (ditetradecanoyl, n-C14:0)  (cytosol)

14. stearoyl-1-acylglycerol-3-phosphate O-acyltransferase
   1-octadecanoyl-sn-glycerol 3-phosphate + Stearoyl-CoA (n-C18:0CoA) -> CoA + 1,2-dioctadecanoyl-sn-glycerol 3-phosphate  (cytosol)
   Genes: g.23895.CDS.81

15. CDP-diacylglycerol synthetase (n-C18:0), EC 2.7.7.41
   CTP + H+ + 1,2-dioctadecanoyl-sn-glycerol 3-phosphate -> CDP-1,2-dioctadecanoylglycerol + Diphosphate  (cytosol)
   Genes: g.23895.CDS.61

16. Phosphatidylglycerol synthase (n-C18:0), EC 2.7.8.5
   CDP-1,2-dioctadecanoylglycerol + Glycerol 3-phosphate -> CMP + H+ + Phosphatidylglycerophosphate (dioctadecanoyl, n-C18:0)  (cytosol)
   Genes: g.23895.CDS.481

17. phosphatidylglycerol phosphate phosphatase (n-C18:0), EC 3.1.3.27
   H2O + Phosphatidylglycerophosphate (dioctadecanoyl, n-C18:0) -> Phosphatidylglycerol (dioctadecanoyl, n-C18:0) + phosphate  (cytosol)
   Genes: unknown gene

18. stearoyl-cardiolipin synthase
   2 Phosphatidylglycerol (dioctadecanoyl, n-C18:0) <-> cardiolipin (tetraoctadecanoyl, n-C18:0) + Glycerol  (cytosol)
   Genes: g.23895.CDS.972 or g.23895.CDS.1293

19. myristoyl-cardiolipin synthase
   2 Phosphatidylglycerol (ditetradecanoyl, n-C14:0) <-> cardiolipin (tetratetradecanoyl, n-C14:0) + Glycerol  (cytosol)
   Genes: g.23895.CDS.972 or g.23895.CDS.1293

20. palmitoyl-cardiolipin synthase
   2 Phosphatidylglycerol (dihexadecanoyl, n-C16:0) <-> cardiolipin (tetrahexadecanoyl, n-C16:0) + Glycerol  (cytosol)
   Genes: g.23895.CDS.972 or g.23895.CDS.1293

21. anteisopentadecanoyl-cardiolipin synthase
   2 Phosphatidylglycerol (12-methyl-tetradecanoyl, anteiso-C15) <-> cardiolipin (12-methyl-tetradecanoyl, anteiso-C15) + Glycerol  (cytosol)
   Genes: g.23895.CDS.1293 or g.23895.CDS.972

22. anteisoheptadecanoyl-cardiolipin synthase
   2 Phosphatidylglycerol (14-methyl-hexadecanoyl, anteiso-C17) <-> cardiolipin (14-methyl-hexadecanoyl, anteiso-C17) + Glycerol  (cytosol)
   Genes: g.23895.CDS.1293 or g.23895.CDS.972

23. isotetradecanoyl-cardiolipin synthase
   2 Phosphatidylglycerol (12-methyltridecanoyl, iso-C14) <-> cardiolipin (12-methyl-tridecanoyl, iso-C14) + Glycerol  (cytosol)
   Genes: g.23895.CDS.972 or g.23895.CDS.1293

24. isopentadecanoyl-cardiolipin synthase
   2 Phosphatidylglycerol (13-methyltetradecanoyl, iso-C15) <-> cardiolipin (13-methyl-tetradecanoyl, iso-C15) + Glycerol  (cytosol)
   Genes: g.23895.CDS.972 or g.23895.CDS.1293

25. isohexadecanoyl-cardiolipin synthase
   2 Phosphatidylglycerol (14-methylpentadecanoyl, iso-C16) <-> cardiolipin (14-methyl-pentadecanoyl, iso-C16) + Glycerol  (cytosol)
   Genes: g.23895.CDS.1293 or g.23895.CDS.972

26. isoheptadecanoyl-cardiolipin synthase
   2 Phosphatidylglycerol (15-methyl-hexadecanoyl, iso-C17) <-> cardiolipin (15-methyl-hexadecanoyl, iso-C17) + Glycerol  (cytosol)
   Genes: g.23895.CDS.972 or g.23895.CDS.1293

27. Glycerol Kinase, EC 2.7.1.30
   ATP + Glycerol -> ADP + Glycerol 3-phosphate + H+  (cytosol)
   Genes: g.23895.CDS.371

28. glycerol-3-phosphate acyltransferase (C12:0), EC 2.3.1.15
   Dodecanoyl-ACP (n-C12:0ACP) + Glycerol 3-phosphate -> 1-acyl-sn-glycerol 3-phosphate(2-) + acyl carrier protein  (cytosol)
   Genes: g.23895.CDS.795 and g.23895.CDS.584

29. 1-tetradecanoyl-sn-glycerol 3-phosphate O-acyltransferase (n-C12:0), EC 2.3.1.51
   1-acyl-sn-glycerol 3-phosphate(2-) + Dodecanoyl-ACP (n-C12:0ACP) -> acyl carrier protein + 1,2-didodecanoyl-sn-glycerol 3-phosphate  (cytosol)
   Genes: g.23895.CDS.81

30. CDP-diacylglycerol synthetase (n-C12:0), EC 2.7.7.41
   CTP + H+ + 1,2-didodecanoyl-sn-glycerol 3-phosphate -> CDP-1,2-didodecanoylglycerol + Diphosphate  (cytosol)
   Genes: g.23895.CDS.61

31. Phosphatidylglycerol synthase (n-C12:0), EC 2.7.8.5
   CDP-1,2-didodecanoylglycerol + Glycerol 3-phosphate -> CMP + H+ + Phosphatidylglycerophosphate (didodecanoyl, n-C12:0)  (cytosol)
   Genes: g.23895.CDS.481

32. Phosphatidylserine syntase (n-C12:0), EC 2.7.8.8
   CDP-1,2-didodecanoylglycerol + L-serine -> CMP + H+ + phosphatidylserine (didodecanoyl, n-C12:0)  (cytosol)

33. Phosphatidylserine decarboxylase (n-C12:0), EC 4.1.1.65
   H+ + phosphatidylserine (didodecanoyl, n-C12:0) -> CO2 + phosphatidylethanolamine (didodecanoyl, n-C12:0)  (cytosol)

34. Lysophospholipase L1 (2-acylglycerophosphotidate, n-C12:0)
   1-acyl-sn-glycerol 3-phosphate(2-) + H2O -> laurate + Glycerol 3-phosphate + H+  (cytosol)
   Genes: g.23895.CDS.625

35. glycerol-3-phosphate acyltransferase (C14:0), EC 2.3.1.15
   Glycerol 3-phosphate + Myristoyl-ACP (n-C14:0ACP) -> 1-tetradecanoyl-sn-glycerol 3-phosphate + acyl carrier protein  (cytosol)
   Genes: g.23895.CDS.584 and g.23895.CDS.795

36. 1-tetradecanoyl-sn-glycerol 3-phosphate O-acyltransferase (n-C14:0), EC 2.3.1.51
   1-tetradecanoyl-sn-glycerol 3-phosphate + Myristoyl-ACP (n-C14:0ACP) -> acyl carrier protein + 1,2-ditetradecanoyl-sn-glycerol 3-phosphate  (cytosol)
   Genes: g.23895.CDS.81

37. Lysophospholipase L1 (2-acylglycerophosphotidate, n-C14:0)
   1-tetradecanoyl-sn-glycerol 3-phosphate + H2O -> Glycerol 3-phosphate + H+ + tetradecanoate (n-C14:0)  (cytosol)
   Genes: g.23895.CDS.625

38. glycerol-3-phosphate acyltransferase (C14:1), EC 2.3.1.15
   Glycerol 3-phosphate + cis-tetradec-7-enoyl-[acyl-carrier protein] (n-C14:1) -> 1-tetradec-7-enoyl-sn-glycerol 3-phosphate + acyl carrier protein  (cytosol)
   Genes: g.23895.CDS.584 and g.23895.CDS.795

39. 1-tetradec-7-enoyl-sn-glycerol 3-phosphate O-acyltransferase (n-C14:1), EC 2.3.1.51
   1-tetradec-7-enoyl-sn-glycerol 3-phosphate + cis-tetradec-7-enoyl-[acyl-carrier protein] (n-C14:1) -> acyl carrier protein + 1,2-ditetradec-7-enoyl-sn-glycerol 3-phosphate  (cytosol)
   Genes: g.23895.CDS.81

40. CDP-diacylglycerol synthetase (n-C14:1), EC 2.7.7.41
   CTP + H+ + 1,2-ditetradec-7-enoyl-sn-glycerol 3-phosphate -> CDP-1,2-ditetradec-7-enoylglycerol + Diphosphate  (cytosol)
   Genes: g.23895.CDS.61

41. Phosphatidylglycerol synthase (n-C14:1)
   CDP-1,2-ditetradec-7-enoylglycerol + Glycerol 3-phosphate -> CMP + H+ + Phosphatidylglycerophosphate (ditetradec-7-enoyl, n-C14:1)  (cytosol)
   Genes: g.23895.CDS.481

42. Lysophospholipase L1 (2-acylglycerophosphotidate, n-C14:1)
   1-tetradec-7-enoyl-sn-glycerol 3-phosphate + H2O -> Glycerol 3-phosphate + H+ + tetradecenoate (n-C14:1)  (cytosol)
   Genes: g.23895.CDS.625

43. glycerol-3-phosphate acyltransferase (C16:0), EC 2.3.1.15
   Glycerol 3-phosphate + Palmitoyl-ACP (n-C16:0ACP) -> 1-hexadecanoyl-sn-glycerol 3-phosphate + acyl carrier protein  (cytosol)
   Genes: g.23895.CDS.795 and g.23895.CDS.584

44. palmitoyl-1-acylglycerol-3-phosphate O-acyltransferase
   1-hexadecanoyl-sn-glycerol 3-phosphate + Palmitoyl-CoA (n-C16:0CoA) -> CoA + 1,2-dihexadecanoyl-sn-glycerol 3-phosphate  (cytosol)
   Genes: g.23895.CDS.81

45. CDP-diacylglycerol synthetase (n-C16:0), EC 2.7.7.41
   CTP + H+ + 1,2-dihexadecanoyl-sn-glycerol 3-phosphate -> CDP-1,2-dihexadecanoylglycerol + Diphosphate  (cytosol)
   Genes: g.23895.CDS.61

46. Phosphatidylglycerol synthase (n-C16:0), EC 2.7.8.5
   CDP-1,2-dihexadecanoylglycerol + Glycerol 3-phosphate -> CMP + H+ + Phosphatidylglycerophosphate (dihexadecanoyl, n-C16:0)  (cytosol)
   Genes: g.23895.CDS.481

47. Phosphatidylserine syntase (n-C16:0), EC 2.7.8.8
   CDP-1,2-dihexadecanoylglycerol + L-serine -> CMP + H+ + phosphatidylserine (dihexadecanoyl, n-C16:0)  (cytosol)

48. Phosphatidylserine decarboxylase (n-C16:0), EC 4.1.1.65
   H+ + phosphatidylserine (dihexadecanoyl, n-C16:0) -> CO2 + phosphatidylethanolamine (dihexadecanoyl, n-C16:0)  (cytosol)

49. 1-hexadecanoyl-sn-glycerol 3-phosphate O-acyltransferase (n-C16:0), EC 2.3.1.51
   1-hexadecanoyl-sn-glycerol 3-phosphate + Palmitoyl-ACP (n-C16:0ACP) -> acyl carrier protein + 1,2-dihexadecanoyl-sn-glycerol 3-phosphate  (cytosol)
   Genes: g.23895.CDS.81

50. Lysophospholipase L1 (2-acylglycerophosphotidate, n-C16:0)
   1-hexadecanoyl-sn-glycerol 3-phosphate + H2O -> Glycerol 3-phosphate + H+ + Hexadecanoate (n-C16:0)  (cytosol)
   Genes: g.23895.CDS.625

51. glycerol-3-phosphate acyltransferase (C16:1), EC 2.3.1.15
   Glycerol 3-phosphate + cis-hexadec-9-enoyl-[acyl-carrier protein] (n-C16:1) -> 1-hexadec-9-enoyl-sn-glycerol 3-phosphate + acyl carrier protein  (cytosol)
   Genes: g.23895.CDS.795 and g.23895.CDS.584

52. 1-hexadec-7-enoyl-sn-glycerol 3-phosphate O-acyltransferase (n-C16:1), EC 2.3.1.51
   1-hexadec-9-enoyl-sn-glycerol 3-phosphate + cis-hexadec-9-enoyl-[acyl-carrier protein] (n-C16:1) -> acyl carrier protein + 1,2-dihexadec-9-enoyl-sn-glycerol 3-phosphate  (cytosol)
   Genes: g.23895.CDS.81

53. CDP-diacylglycerol synthetase (n-C16:1), EC 2.7.7.41
   CTP + H+ + 1,2-dihexadec-9-enoyl-sn-glycerol 3-phosphate -> CDP-1,2-dihexadec-9-enoylglycerol + Diphosphate  (cytosol)
   Genes: g.23895.CDS.61

54. Phosphatidylglycerol synthase (n-C16:1), EC 2.7.8.5
   CDP-1,2-dihexadec-9-enoylglycerol + Glycerol 3-phosphate -> CMP + H+ + Phosphatidylglycerophosphate (dihexadec-9-enoyl, n-C16:1)  (cytosol)
   Genes: g.23895.CDS.481

55. Lysophospholipase L1 (2-acylglycerophosphotidate, n-C16:1)
   1-hexadec-9-enoyl-sn-glycerol 3-phosphate + H2O -> Glycerol 3-phosphate + H+ + Hexadecenoate (n-C16:1)  (cytosol)
   Genes: g.23895.CDS.625

56. glycerol-3-phosphate acyltransferase (C18:0), EC 2.3.1.15
   Glycerol 3-phosphate + Octadecanoyl-ACP (n-C18:0ACP) -> 1-octadecanoyl-sn-glycerol 3-phosphate + acyl carrier protein  (cytosol)
   Genes: g.23895.CDS.795 and g.23895.CDS.584

57. 1-octadecanoyl-sn-glycerol 3-phosphate O-acyltransferase (n-C18:0), EC 2.3.1.51
   1-octadecanoyl-sn-glycerol 3-phosphate + Octadecanoyl-ACP (n-C18:0ACP) -> acyl carrier protein + 1,2-dioctadecanoyl-sn-glycerol 3-phosphate  (cytosol)
   Genes: g.23895.CDS.81

58. Phosphatidate phosphatase (n-C18:0)
   H2O + 1,2-dioctadecanoyl-sn-glycerol 3-phosphate -> 1,2-Diacyl-sn-glycerol (dioctadecanoyl, n-C18:0) + phosphate  (cytosol)

59. diacylglycerol kinase (n-C18:0)
   1,2-Diacyl-sn-glycerol (dioctadecanoyl, n-C18:0) + ATP -> ADP + H+ + 1,2-dioctadecanoyl-sn-glycerol 3-phosphate  (cytosol)
   Genes: g.23895.CDS.1335

60. Lysophospholipase L1 (2-acylglycerophosphotidate, n-C18:0)
   1-octadecanoyl-sn-glycerol 3-phosphate + H2O -> Glycerol 3-phosphate + H+ + octadecanoate (n-C18:0)  (cytosol)
   Genes: g.23895.CDS.625

61. glycerol-3-phosphate acyltransferase (C18:1), EC 2.3.1.15
   Glycerol 3-phosphate + cis-octadec-11-enoyl-[acyl-carrier protein] (n-C18:1) -> 1-octadec-11-enoyl-sn-glycerol 3-phosphate + acyl carrier protein  (cytosol)
   Genes: g.23895.CDS.584 and g.23895.CDS.795

62. 1-octadec-7-enoyl-sn-glycerol 3-phosphate O-acyltransferase (n-C18:1), EC 2.3.1.51
   1-octadec-11-enoyl-sn-glycerol 3-phosphate + cis-octadec-11-enoyl-[acyl-carrier protein] (n-C18:1) -> acyl carrier protein + 1,2-dioctadec-11-enoyl-sn-glycerol 3-phosphate  (cytosol)
   Genes: g.23895.CDS.81

63. CDP-diacylglycerol synthetase (n-C18:1), EC 2.7.7.41
   CTP + H+ + 1,2-dioctadec-11-enoyl-sn-glycerol 3-phosphate -> CDP-1,2-dioctadec-11-enoylglycerol + Diphosphate  (cytosol)
   Genes: g.23895.CDS.61

64. Phosphatidylglycerol synthase (n-C18:1), EC 2.7.8.5
   CDP-1,2-dioctadec-11-enoylglycerol + Glycerol 3-phosphate -> CMP + H+ + Phosphatidylglycerophosphate (dioctadec-11-enoyl, n-C18:1)  (cytosol)
   Genes: g.23895.CDS.481

65. Phosphatidylserine syntase (n-C18:1), EC 2.7.8.8
   CDP-1,2-dioctadec-11-enoylglycerol + L-serine -> CMP + H+ + phosphatidylserine (dioctadec-11-enoyl, n-C18:1)  (cytosol)

66. Phosphatidylserine decarboxylase (n-C18:1), EC 4.1.1.65
   H+ + phosphatidylserine (dioctadec-11-enoyl, n-C18:1) -> CO2 + phosphatidylethanolamine (dioctadec-11-enoyl, n-C18:1)  (cytosol)

67. Lysophospholipase L1 (2-acylglycerophosphotidate, n-C18:1)
   1-octadec-11-enoyl-sn-glycerol 3-phosphate + H2O -> Glycerol 3-phosphate + H+ + octadecenoate (n-C18:1)  (cytosol)
   Genes: g.23895.CDS.625

68. anteisopentadecanoyl-glycerol-3-phosphate O-acyltransferase
   fa4coa,Anteiso-C15:0 CoA Anteisopentadecanoyl-CoA + Glycerol 3-phosphate + H+ -> 1-anteisopentadecanoyl-sn-glycerol 3-phosphate (12-methyl-tetradecanoyl, anteiso-C15) + CoA  (cytosol)
   Genes: g.23895.CDS.795 and g.23895.CDS.584

69. anteisopentadecanoyl-1-acylglycerol-3-phosphate O-acyltransferase
   1-anteisopentadecanoyl-sn-glycerol 3-phosphate (12-methyl-tetradecanoyl, anteiso-C15) + fa4coa,Anteiso-C15:0 CoA Anteisopentadecanoyl-CoA -> CoA + H+ + 1,2-dianteisopentadecanoyl-sn-glycerol 3-phosphate (12-methyl-tetradecanoyl, anteiso-C15)  (cytosol)
   Genes: g.23895.CDS.81

70. anteisopentadecanoyl-phosphatidate cytidylyltransferase
   CTP + H+ + 1,2-dianteisopentadecanoyl-sn-glycerol 3-phosphate (12-methyl-tetradecanoyl, anteiso-C15) -> CDP-1,2-dianteisopentadecanoylglycerol (12-methyl-tetradecanoyl, anteiso-C15) + Diphosphate  (cytosol)
   Genes: g.23895.CDS.61

71. anteisopentadecanoyl-CDPdiacylglycerolsn-glycerol-3-phosphate 3-phosphatidyltransferase
   CDP-1,2-dianteisopentadecanoylglycerol (12-methyl-tetradecanoyl, anteiso-C15) + Glycerol 3-phosphate -> CMP + H+ + Phosphatidylglycerophosphate (12-methyl-tetradecanoyl, anteiso-C15)  (cytosol)
   Genes: g.23895.CDS.481

72. anteisoheptadecanoyl-glycerol-3-phosphate O-acyltransferase
   fa12coa,Anteiso-C17:0 CoA Anteisoheptadecanoyl-CoA + Glycerol 3-phosphate -> 1-anteisoheptadecanoyl-sn-glycerol 3-phosphate (14-methyl-hexadecanoyl, anteiso-C17) + CoA  (cytosol)
   Genes: g.23895.CDS.584 and g.23895.CDS.795

73. anteisoheptadecanoyl-1-acylglycerol-3-phosphate O-acyltransferase
   1-anteisoheptadecanoyl-sn-glycerol 3-phosphate (14-methyl-hexadecanoyl, anteiso-C17) + fa12coa,Anteiso-C17:0 CoA Anteisoheptadecanoyl-CoA -> CoA + 1,2-dianteisoheptadecanoyl-sn-glycerol 3-phosphate (14-methyl-hexadecanoyl, anteiso-C17)  (cytosol)
   Genes: g.23895.CDS.81

74. anteisoheptadecanoyl-phosphatidate cytidylyltransferase
   CTP + H+ + 1,2-dianteisoheptadecanoyl-sn-glycerol 3-phosphate (14-methyl-hexadecanoyl, anteiso-C17) -> CDP-1,2-dianteisoheptadecanoylglycerol (14-methyl-hexadecanoyl, anteiso-C17) + Diphosphate  (cytosol)
   Genes: g.23895.CDS.61

75. anteisoheptadecanoyl-CDPdiacylglycerolsn-glycerol-3-phosphate 3-phosphatidyltransferase
   CDP-1,2-dianteisoheptadecanoylglycerol (14-methyl-hexadecanoyl, anteiso-C17) + Glycerol 3-phosphate -> CMP + H+ + Phosphatidylglycerophosphate (14-methyl-hexadecanoyl, anteiso-C17)  (cytosol)
   Genes: g.23895.CDS.481

76. anteisoheptadecanoyl-Phosphatidylglycerophosphate phosphohydrolase
   H2O + Phosphatidylglycerophosphate (14-methyl-hexadecanoyl, anteiso-C17) -> Phosphatidylglycerol (14-methyl-hexadecanoyl, anteiso-C17) + phosphate  (cytosol)
   Genes: unknown gene

77. anteisoheptadecanoyl-CDPdiacylglycerol-serine O-phosphatidyltransferase
   CDP-1,2-dianteisoheptadecanoylglycerol (14-methyl-hexadecanoyl, anteiso-C17) + L-serine -> CMP + H+ + Phosphatidylserine (14-methyl-hexadecanoyl, anteiso-C17)  (cytosol)
   Genes: unknown gene

78. anteisoheptadecanoyl-phosphatidylserine decarboxylase
   H+ + Phosphatidylserine (14-methyl-hexadecanoyl, anteiso-C17) -> CO2 + Phosphatidylethanolamine (14-methyl-hexadecanoyl, anteiso-C17)  (cytosol)
   Genes: unknown gene

79. anteisoheptadecanoyl-phosphatidic acid phosphatase
   H2O + 1,2-dianteisoheptadecanoyl-sn-glycerol 3-phosphate (14-methyl-hexadecanoyl, anteiso-C17) -> 1,2-Dianteisoheptadecanoyl-sn-glycerol + phosphate  (cytosol)

80. anteisoheptadecanoyl-UDP-glucosyltransferase (monoglucosyl)
   1,2-Dianteisoheptadecanoyl-sn-glycerol + UDPglucose <-> H+ + Monoglucosyl-1,2 dianteisoheptadecanoylglycerol + UDP  (cytosol)
   Genes: unknown gene

81. anteisoheptadecanoyl-UDP-glucosyltransferase (diglucosyl)
   Monoglucosyl-1,2 dianteisoheptadecanoylglycerol + UDPglucose <-> Diglucosyl-1,2 dianteisoheptadecanoylglycerol + H+ + UDP  (cytosol)
   Genes: unknown gene

82. anteisoheptadecanoyl-Diacylglycerol kinase
   1,2-Dianteisoheptadecanoyl-sn-glycerol + ATP -> ADP + H+ + 1,2-dianteisoheptadecanoyl-sn-glycerol 3-phosphate (14-methyl-hexadecanoyl, anteiso-C17)  (cytosol)
   Genes: g.23895.CDS.1335

83. isotetradecanoyl-glycerol-3-phosphate O-acyltransferase
   Glycerol 3-phosphate + H+ + fa1coa,Iso-C14:0 CoA Isotetradecanoyl-CoA -> 1-isotetradecanoyl-sn-glycerol 3-phosphate (12-methyl-tridecanoyl, iso-C14) + CoA  (cytosol)
   Genes: g.23895.CDS.795 and g.23895.CDS.584

84. isotetradecanoyl-1-acylglycerol-3-phosphate O-acyltransferase
   1-isotetradecanoyl-sn-glycerol 3-phosphate (12-methyl-tridecanoyl, iso-C14) + fa1coa,Iso-C14:0 CoA Isotetradecanoyl-CoA -> CoA + H+ + 1,2-diisotetradecanoyl-sn-glycerol 3-phosphate (12-methyl-tridecanoyl, iso-C14)  (cytosol)
   Genes: g.23895.CDS.81

85. isotetradecanoyl-phosphatidate cytidylyltransferase
   CTP + H+ + 1,2-diisotetradecanoyl-sn-glycerol 3-phosphate (12-methyl-tridecanoyl, iso-C14) -> CDP-1,2-diisotetradecanoylglycerol (12-methyl-tridecanoyl, iso-C14) + Diphosphate  (cytosol)
   Genes: g.23895.CDS.61

86. isotetradecanoyl-CDPdiacylglycerolsn-glycerol-3-phosphate 3-phosphatidyltransferase
   CDP-1,2-diisotetradecanoylglycerol (12-methyl-tridecanoyl, iso-C14) + Glycerol 3-phosphate -> CMP + H+ + Phosphatidylglycerophosphate (12-methyltridecanoyl, iso-C14)  (cytosol)
   Genes: g.23895.CDS.481

87. isopentadecanoyl-glycerol-3-phosphate O-acyltransferase
   Glycerol 3-phosphate + H+ + fa3coa,Iso-C15:0 CoA Isopentadecanoyl-CoA -> 1-isopentadecanoyl-sn-glycerol 3-phosphate (13-methyl-tetradecanoyl, iso-C15) + CoA  (cytosol)
   Genes: g.23895.CDS.795 and g.23895.CDS.584

88. isopentadecanoyl-1-acylglycerol-3-phosphate O-acyltransferase
   1-isopentadecanoyl-sn-glycerol 3-phosphate (13-methyl-tetradecanoyl, iso-C15) + fa3coa,Iso-C15:0 CoA Isopentadecanoyl-CoA -> CoA + H+ + 1,2-diisopentadecanoyl-sn-glycerol 3-phosphate (13-methyl-tetradecanoyl, iso-C15)  (cytosol)
   Genes: g.23895.CDS.81

89. isopentadecanoyl-phosphatidate cytidylyltransferase
   CTP + H+ + 1,2-diisopentadecanoyl-sn-glycerol 3-phosphate (13-methyl-tetradecanoyl, iso-C15) -> CDP-1,2-diisopentadecanoylglycerol (13-methyl-tetradecanoyl, iso-C15) + Diphosphate  (cytosol)
   Genes: g.23895.CDS.61

90. isopentadecanoyl-CDPdiacylglycerolsn-glycerol-3-phosphate 3-phosphatidyltransferase
   CDP-1,2-diisopentadecanoylglycerol (13-methyl-tetradecanoyl, iso-C15) + Glycerol 3-phosphate -> CMP + H+ + Phosphatidylglycerophosphate (13-methyltetradecanoyl, iso-C15)  (cytosol)
   Genes: g.23895.CDS.481

91. isohexadecanoyl-glycerol-3-phosphate O-acyltransferase
   Glycerol 3-phosphate + H+ + fa6coa,Iso-C16:0 CoA Isohexadecanoyl-CoA -> 1-isohexadecanoyl-sn-glycerol 3-phosphate (14-methyl-pentadecanoyl, iso-C16) + CoA  (cytosol)
   Genes: g.23895.CDS.584 and g.23895.CDS.795

92. isohexadecanoyl-1-acylglycerol-3-phosphate O-acyltransferase
   1-isohexadecanoyl-sn-glycerol 3-phosphate (14-methyl-pentadecanoyl, iso-C16) + fa6coa,Iso-C16:0 CoA Isohexadecanoyl-CoA -> CoA + H+ + 1,2-diisohexadecanoyl-sn-glycerol 3-phosphate (14-methyl-pentadecanoyl, iso-C16)  (cytosol)
   Genes: g.23895.CDS.81

93. isohexadecanoyl-phosphatidate cytidylyltransferase
   CTP + H+ + 1,2-diisohexadecanoyl-sn-glycerol 3-phosphate (14-methyl-pentadecanoyl, iso-C16) -> CDP-1,2-diisohexadecanoylglycerol (14-methyl-pentadecanoyl, iso-C16) + Diphosphate  (cytosol)
   Genes: g.23895.CDS.61

94. isohexadecanoyl-CDPdiacylglycerolsn-glycerol-3-phosphate 3-phosphatidyltransferase
   CDP-1,2-diisohexadecanoylglycerol (14-methyl-pentadecanoyl, iso-C16) + Glycerol 3-phosphate -> CMP + H+ + Phosphatidylglycerophosphate (14-methylpentadecanoyl, iso-C16)  (cytosol)
   Genes: g.23895.CDS.481

95. isoheptadecanoyl-glycerol-3-phosphate O-acyltransferase
   Glycerol 3-phosphate + fa11coa, Iso-C17:0 CoA Isoheptadecanoyl-CoA -> 1-isoheptadecanoyl-sn-glycerol 3-phosphate (15-methyl-hexadecanoyl, iso-C17) + CoA  (cytosol)
   Genes: g.23895.CDS.795 and g.23895.CDS.584

96. isoheptadecanoyl-1-acylglycerol-3-phosphate O-acyltransferase
   1-isoheptadecanoyl-sn-glycerol 3-phosphate (15-methyl-hexadecanoyl, iso-C17) + fa11coa, Iso-C17:0 CoA Isoheptadecanoyl-CoA -> CoA + 1,2-diisoheptadecanoyl-sn-glycerol 3-phosphate (15-methyl-hexadecanoyl, iso-C17)  (cytosol)
   Genes: g.23895.CDS.81

97. isoheptadecanoyl-phosphatidate cytidylyltransferase
   CTP + H+ + 1,2-diisoheptadecanoyl-sn-glycerol 3-phosphate (15-methyl-hexadecanoyl, iso-C17) -> CDP-1,2-diisoheptadecanoylglycerol (15-methyl-hexadecanoyl, iso-C17) + Diphosphate  (cytosol)
   Genes: g.23895.CDS.61

98. isoheptadecanoyl-CDPdiacylglycerolsn-glycerol-3-phosphate 3-phosphatidyltransferase
   CDP-1,2-diisoheptadecanoylglycerol (15-methyl-hexadecanoyl, iso-C17) + Glycerol 3-phosphate -> CMP + H+ + Phosphatidylglycerophosphate (15-methyl-hexadecanoyl, iso-C17)  (cytosol)
   Genes: g.23895.CDS.481

99. isoheptadecanoyl-Phosphatidylglycerophosphate phosphohydrolase
   H2O + Phosphatidylglycerophosphate (15-methyl-hexadecanoyl, iso-C17) -> Phosphatidylglycerol (15-methyl-hexadecanoyl, iso-C17) + phosphate  (cytosol)
   Genes: unknown gene

100. isoheptadecanoyl-CDPdiacylglycerol-serine O-phosphatidyltransferase
   CDP-1,2-diisoheptadecanoylglycerol (15-methyl-hexadecanoyl, iso-C17) + L-serine -> CMP + H+ + Phosphatidylserine (15-methyl-hexadecanoyl, iso-C17)  (cytosol)
   Genes: unknown gene

101. isoheptadecanoyl-phosphatidylserine decarboxylase
   H+ + Phosphatidylserine (15-methyl-hexadecanoyl, iso-C17) -> CO2 + Phosphatidylethanolamine (15-methyl-hexadecanoyl, iso-C17)  (cytosol)
   Genes: unknown gene

102. isoheptadecanoyl-phosphatidic acid phosphatase
   H2O + 1,2-diisoheptadecanoyl-sn-glycerol 3-phosphate (15-methyl-hexadecanoyl, iso-C17) -> 1,2-Diisoheptadecanoyl-sn-glycerol + phosphate  (cytosol)

103. isoheptadecanoyl-Diacylglycerol kinase
   1,2-Diisoheptadecanoyl-sn-glycerol + ATP -> ADP + H+ + 1,2-diisoheptadecanoyl-sn-glycerol 3-phosphate (15-methyl-hexadecanoyl, iso-C17)  (cytosol)
   Genes: g.23895.CDS.1335

104. glycerol-3-phosphate cytidylyltransferase, EC 2.7.7.39
   CTP + Glycerol 3-phosphate + H+ -> CDPglycerol + Diphosphate  (cytosol)
   Genes: g.23895.CDS.1733

105. Glycerol-3-Phosphate Dehydrogenase (NAD), EC 1.1.1.8, 1.1.1.94
   Glycerol 3-phosphate + NAD+ <-> Dihydroxyacetone phosphate + H+ + NADH  (cytosol)
   Genes: g.23895.CDS.432 or g.23895.CDS.432

106. glycerol-3-phosphate dehydrogenase (NADP), EC 1.1.1.94
   Glycerol 3-phosphate + NADP+ <-> Dihydroxyacetone phosphate + H+ + NADPH  (cytosol)
   Genes: g.23895.CDS.432 or g.23895.CDS.432

107. glycerol 3 phosphate dehydrogenase FAD
   FAD + Glycerol 3-phosphate <-> Dihydroxyacetone phosphate + FADH2  (cytosol)
   Genes: g.23895.CDS.198

108. glycerol-3-phosphate dehydrogenase (ubiquinone-8)
   Glycerol 3-phosphate + Ubiquinone-8 -> Dihydroxyacetone phosphate + Ubiquinol-8  (cytosol)
   Genes: g.23895.CDS.198

109. glycerol-3-phosphate dehydrogenase (menaquinone-8)
   Glycerol 3-phosphate + Menaquinone 8 -> Dihydroxyacetone phosphate + Menaquinol 8  (cytosol)
   Genes: g.23895.CDS.198

110. glycerol-3-phosphate dehydrogenase (demethylmenaquinone-8), EC 1.1.99.5
   2-Demethylmenaquinone 8 + Glycerol 3-phosphate -> 2-Demethylmenaquinol 8 + Dihydroxyacetone phosphate  (cytosol)
   Genes: g.23895.CDS.198

111. Phosphatidylserine syntase (n-C18:0), EC 2.7.8.8
   CDP-1,2-dioctadecanoylglycerol + L-serine -> CMP + H+ + phosphatidylserine (dioctadecanoyl, n-C18:0)  (cytosol)
   Genes: unknown gene

112. Phosphatidylserine decarboxylase (n-C18:0), EC 4.1.1.65
   H+ + phosphatidylserine (dioctadecanoyl, n-C18:0) -> CO2 + phosphatidylethanolamine (dioctadecanoyl, n-C18:0)  (cytosol)
   Genes: unknown gene

113. diacylglycerol kinase (n-C12:0)
   1,2-Diacyl-sn-glycerol (didodecanoyl, n-C12:0) + ATP -> ADP + H+ + 1,2-didodecanoyl-sn-glycerol 3-phosphate  (cytosol)
   Genes: g.23895.CDS.1335

114. diacylglycerol kinase (n-C14:0)
   1,2-Diacyl-sn-glycerol (ditetradecanoyl, n-C14:0) + ATP -> ADP + H+ + 1,2-ditetradecanoyl-sn-glycerol 3-phosphate  (cytosol)
   Genes: g.23895.CDS.1335

115. diacylglycerol kinase (n-C14:1)
   1,2-Diacyl-sn-glycerol (ditetradec-7-enoyl, n-C14:1) + ATP -> ADP + H+ + 1,2-ditetradec-7-enoyl-sn-glycerol 3-phosphate  (cytosol)
   Genes: g.23895.CDS.1335

116. diacylglycerol kinase (n-C16:0), EC 2.7.1.107
   1,2-Diacyl-sn-glycerol (dihexadecanoyl, n-C16:0) + ATP -> ADP + H+ + 1,2-dihexadecanoyl-sn-glycerol 3-phosphate  (cytosol)
   Genes: g.23895.CDS.1335

117. diacylglycerol kinase (n-C16:1)
   1,2-Diacyl-sn-glycerol (dihexadec-9-enoyl, n-C16:1) + ATP -> ADP + H+ + 1,2-dihexadec-9-enoyl-sn-glycerol 3-phosphate  (cytosol)
   Genes: g.23895.CDS.1335

118. diacylglycerol kinase (n-C18:1)
   1,2-Diacyl-sn-glycerol (dioctadec-11-enoyl, n-C18:1) + ATP -> ADP + H+ + 1,2-dioctadec-11-enoyl-sn-glycerol 3-phosphate  (cytosol)
   Genes: g.23895.CDS.1335

119. Glycerophosphodiester Phosphodiesterase (Glycerophosphocholine), EC 3.1.4.2, 3.1.4.46
   sn-Glycero-3-phosphocholine + H2O -> Choline + Glycerol 3-phosphate + H+  (cytosol)
   Genes: g.23895.CDS.1591 or g.23895.CDS.1431 or g.23895.CDS.1439 or g.23895.CDS.1125

120. Choline Kinase, EC 2.7.1.32
   ATP + Choline -> ADP + choline phosphate(1-) + H+  (cytosol)
   Genes: g.23895.CDS.1121

121. anteisopentadecanoyl-Diacylglycerol kinase
   1,2-Dianteisopentadecanoyl-sn-glycerol + ATP -> ADP + H+ + 1,2-dianteisopentadecanoyl-sn-glycerol 3-phosphate (12-methyl-tetradecanoyl, anteiso-C15)  (cytosol)
   Genes: g.23895.CDS.1335

122. isohexadecanoyl-Diacylglycerol kinase
   1,2-Diisohexadecanoyl-sn-glycerol + ATP -> ADP + H+ + 1,2-diisohexadecanoyl-sn-glycerol 3-phosphate (14-methyl-pentadecanoyl, iso-C16)  (cytosol)
   Genes: g.23895.CDS.1335

123. isopentadecanoyl-Diacylglycerol kinase
   1,2-Diisopentadecanoyl-sn-glycerol + ATP -> ADP + H+ + 1,2-diisopentadecanoyl-sn-glycerol 3-phosphate (13-methyl-tetradecanoyl, iso-C15)  (cytosol)
   Genes: g.23895.CDS.1335

124. isotetradecanoyl-Diacylglycerol kinase
   1,2-Diisotetradecanoyl-sn-glycerol + ATP -> ADP + H+ + 1,2-diisotetradecanoyl-sn-glycerol 3-phosphate (12-methyl-tridecanoyl, iso-C14)  (cytosol)
   Genes: g.23895.CDS.1335

125. Lysophospholipase L1 (2-acylglycerophosphoethanolamine, n-C12:0)
   1-Acyl-sn-glycero-3-phosphoethanolamine (n-C12:0) + H2O -> laurate + sn-Glycero-3-phosphoethanolamine + H+  (cytosol)
   Genes: g.23895.CDS.625

126. Glycerophosphodiester phosphodiesterase (Glycerophosphoethanolamine), EC 3.1.4.2, 3.1.4.46
   sn-Glycero-3-phosphoethanolamine + H2O -> Ethanolamine + Glycerol 3-phosphate + H+  (cytosol)
   Genes: g.23895.CDS.1439 or g.23895.CDS.1125 or g.23895.CDS.1431 or g.23895.CDS.1591

127. Lysophospholipase L1 (2-acylglycerophosphoethanolamine, n-C14:0)
   1-Acyl-sn-glycero-3-phosphoethanolamine (n-C14:0) + H2O -> sn-Glycero-3-phosphoethanolamine + H+ + tetradecanoate (n-C14:0)  (cytosol)
   Genes: g.23895.CDS.625

128. Lysophospholipase L1 (2-acylglycerophosphoethanolamine, n-C14:1)
   1-Acyl-sn-glycero-3-phosphoethanolamine (n-C14:1) + H2O -> sn-Glycero-3-phosphoethanolamine + H+ + tetradecenoate (n-C14:1)  (cytosol)
   Genes: g.23895.CDS.625

129. Lysophospholipase L1 (2-acylglycerophosphoethanolamine, n-C16:0)
   1-Acyl-sn-glycero-3-phosphoethanolamine (n-C16:0) + H2O -> sn-Glycero-3-phosphoethanolamine + H+ + Hexadecanoate (n-C16:0)  (cytosol)
   Genes: g.23895.CDS.625

130. Lysophospholipase L1 (2-acylglycerophosphoethanolamine, n-C16:1)
   1-Acyl-sn-glycero-3-phosphoethanolamine (n-C16:1) + H2O -> sn-Glycero-3-phosphoethanolamine + H+ + Hexadecenoate (n-C16:1)  (cytosol)
   Genes: g.23895.CDS.625

131. Lysophospholipase L1 (2-acylglycerophosphoethanolamine, n-C18:0)
   1-Acyl-sn-glycero-3-phosphoethanolamine (n-C18:0) + H2O -> sn-Glycero-3-phosphoethanolamine + H+ + octadecanoate (n-C18:0)  (cytosol)
   Genes: g.23895.CDS.625

132. Lysophospholipase L1 (2-acylglycerophosphoethanolamine, n-C18:1)
   1-Acyl-sn-glycero-3-phosphoethanolamine (n-C18:1) + H2O -> sn-Glycero-3-phosphoethanolamine + H+ + octadecenoate (n-C18:1)  (cytosol)
   Genes: g.23895.CDS.625

133. Lysophospholipase L1 (2-acylglycerophosphoglycerol, n-C12:0)
   1-Acyl-sn-glycero-3-phosphoglycerol (n-C12:0) + H2O -> laurate + Glycerophosphoglycerol + H+  (cytosol)
   Genes: g.23895.CDS.625

134. Glycerophosphodiester phosphodiesterase (Glycerophosphoglycerol), EC 3.1.4.46
   Glycerophosphoglycerol + H2O -> Glycerol 3-phosphate + Glycerol + H+  (cytosol)
   Genes: g.23895.CDS.1591 or g.23895.CDS.1439 or g.23895.CDS.1125 or g.23895.CDS.1431

135. Lysophospholipase L1 (2-acylglycerophosphoglycerol, n-C14:0)
   1-Acyl-sn-glycero-3-phosphoglycerol (n-C14:0) + H2O -> Glycerophosphoglycerol + H+ + tetradecanoate (n-C14:0)  (cytosol)
   Genes: g.23895.CDS.625

136. Lysophospholipase L1 (2-acylglycerophosphoglycerol, n-C14:1)
   1-Acyl-sn-glycero-3-phosphoglycerol (n-C14:1) + H2O -> Glycerophosphoglycerol + H+ + tetradecenoate (n-C14:1)  (cytosol)
   Genes: g.23895.CDS.625

137. Lysophospholipase L1 (2-acylglycerophosphoglycerol, n-C16:0)
   1-Acyl-sn-glycero-3-phosphoglycerol (n-C16:0) + H2O -> Glycerophosphoglycerol + H+ + Hexadecanoate (n-C16:0)  (cytosol)
   Genes: g.23895.CDS.625

138. Lysophospholipase L1 (2-acylglycerophosphoglycerol, n-C16:1)
   1-Acyl-sn-glycero-3-phosphoglycerol (n-C16:1) + H2O -> Glycerophosphoglycerol + H+ + Hexadecenoate (n-C16:1)  (cytosol)
   Genes: g.23895.CDS.625

139. Lysophospholipase L1 (2-acylglycerophosphoglycerol, n-C18:0)
   1-Acyl-sn-glycero-3-phosphoglycerol (n-C18:0) + H2O -> Glycerophosphoglycerol + H+ + octadecanoate (n-C18:0)  (cytosol)
   Genes: g.23895.CDS.625

140. Lysophospholipase L1 (2-acylglycerophosphoglycerol, n-C18:1)
   1-Acyl-sn-glycero-3-phosphoglycerol (n-C18:1) + H2O -> Glycerophosphoglycerol + H+ + octadecenoate (n-C18:1)  (cytosol)
   Genes: g.23895.CDS.625

141. Lysophospholipase L2 (2-acylglycerophosphotidate, n-C12:0), EC 3.1.1.5
   2-dodecanoyl-sn-glycerol 3-phosphate + H2O -> laurate + Glycerol 3-phosphate + 2 H+  (cytosol)
   Genes: g.23895.CDS.625

142. Lysophospholipase L2 (2-acylglycerophosphotidate, n-C14:0), EC 3.1.1.5
   2-tetradecanoyl-sn-glycerol 3-phosphate + H2O -> Glycerol 3-phosphate + 2 H+ + tetradecanoate (n-C14:0)  (cytosol)
   Genes: g.23895.CDS.625

143. Lysophospholipase L2 (2-acylglycerophosphotidate, n-C14:1), EC 3.1.1.5
   2-tetradec-7-enoyl-sn-glycerol 3-phosphate + H2O -> Glycerol 3-phosphate + 2 H+ + tetradecenoate (n-C14:1)  (cytosol)
   Genes: g.23895.CDS.625

144. Lysophospholipase L2 (2-acylglycerophosphotidate, n-C16:0), EC 3.1.1.5
   2-hexadecanoyl-sn-glycerol 3-phosphate + H2O -> Glycerol 3-phosphate + 2 H+ + Hexadecanoate (n-C16:0)  (cytosol)
   Genes: g.23895.CDS.625

145. Lysophospholipase L2 (2-acylglycerophosphotidate, n-C16:1)
   2-hexadec-9-enoyl-sn-glycerol 3-phosphate + H2O -> Glycerol 3-phosphate + 2 H+ + Hexadecenoate (n-C16:1)  (cytosol)
   Genes: g.23895.CDS.625

146. Lysophospholipase L2 (2-acylglycerophosphotidate, n-C18:0), EC 3.1.1.5
   2-octadecanoyl-sn-glycerol 3-phosphate + H2O -> Glycerol 3-phosphate + 2 H+ + octadecanoate (n-C18:0)  (cytosol)
   Genes: g.23895.CDS.625

147. Lysophospholipase L2 (2-acylglycerophosphotidate, n-C18:1)
   2-octadec-11-enoyl-sn-glycerol 3-phosphate + H2O -> Glycerol 3-phosphate + 2 H+ + octadecenoate (n-C18:1)  (cytosol)
   Genes: g.23895.CDS.625

148. Lysophospholipase L2 (2-acylglycerophosphoethanolamine, n-C12:0)
   2-Acyl-sn-glycero-3-phosphoethanolamine (n-C12:0) + H2O -> laurate + sn-Glycero-3-phosphoethanolamine + H+  (cytosol)
   Genes: g.23895.CDS.625

149. Lysophospholipase L2 (2-acylglycerophosphoethanolamine, n-C14:0)
   2-Acyl-sn-glycero-3-phosphoethanolamine (n-C14:0) + H2O -> sn-Glycero-3-phosphoethanolamine + H+ + tetradecanoate (n-C14:0)  (cytosol)
   Genes: g.23895.CDS.625

150. Lysophospholipase L2 (2-acylglycerophosphoethanolamine, n-C14:1)
   2-Acyl-sn-glycero-3-phosphoethanolamine (n-C14:1) + H2O -> sn-Glycero-3-phosphoethanolamine + H+ + tetradecenoate (n-C14:1)  (cytosol)
   Genes: g.23895.CDS.625

151. Lysophospholipase L2 (2-acylglycerophosphoethanolamine, n-C16:0), EC 3.1.1.5
   2-Acyl-sn-glycero-3-phosphoethanolamine (n-C16:0) + H2O -> sn-Glycero-3-phosphoethanolamine + H+ + Hexadecanoate (n-C16:0)  (cytosol)
   Genes: g.23895.CDS.625

152. Lysophospholipase L2 (2-acylglycerophosphoethanolamine, n-C16:1)
   2-Acyl-sn-glycero-3-phosphoethanolamine (n-C16:1) + H2O -> sn-Glycero-3-phosphoethanolamine + H+ + Hexadecenoate (n-C16:1)  (cytosol)
   Genes: g.23895.CDS.625

153. Lysophospholipase L2 (2-acylglycerophosphoethanolamine, n-C18:0), EC 3.1.1.5
   2-Acyl-sn-glycero-3-phosphoethanolamine (n-C18:0) + H2O -> sn-Glycero-3-phosphoethanolamine + H+ + octadecanoate (n-C18:0)  (cytosol)
   Genes: g.23895.CDS.625

154. Lysophospholipase L2 (2-acylglycerophosphoethanolamine, n-C18:1)
   2-Acyl-sn-glycero-3-phosphoethanolamine (n-C18:1) + H2O -> sn-Glycero-3-phosphoethanolamine + H+ + octadecenoate (n-C18:1)  (cytosol)
   Genes: g.23895.CDS.625

155. Lysophospholipase L2 (2-acylglycerophosphoglycerol, n-C12:0)
   2-Acyl-sn-glycero-3-phosphoglycerol (n-C12:0) + H2O -> laurate + Glycerophosphoglycerol + H+  (cytosol)
   Genes: g.23895.CDS.625

156. Lysophospholipase L2 (2-acylglycerophosphoglycerol, n-C14:0)
   2-Acyl-sn-glycero-3-phosphoglycerol (n-C14:0) + H2O -> Glycerophosphoglycerol + H+ + tetradecanoate (n-C14:0)  (cytosol)
   Genes: g.23895.CDS.625

157. Lysophospholipase L2 (2-acylglycerophosphoglycerol, n-C14:1)
   2-Acyl-sn-glycero-3-phosphoglycerol (n-C14:1) + H2O -> Glycerophosphoglycerol + H+ + tetradecenoate (n-C14:1)  (cytosol)
   Genes: g.23895.CDS.625

158. Lysophospholipase L2 (2-acylglycerophosphoglycerol, n-C16:0)
   2-Acyl-sn-glycero-3-phosphoglycerol (n-C16:0) + H2O -> Glycerophosphoglycerol + H+ + Hexadecanoate (n-C16:0)  (cytosol)
   Genes: g.23895.CDS.625

159. Lysophospholipase L2 (2-acylglycerophosphoglycerol, n-C16:1)
   2-Acyl-sn-glycero-3-phosphoglycerol (n-C16:1) + H2O -> Glycerophosphoglycerol + H+ + Hexadecenoate (n-C16:1)  (cytosol)
   Genes: g.23895.CDS.625

160. Lysophospholipase L2 (2-acylglycerophosphoglycerol, n-C18:0)
   2-Acyl-sn-glycero-3-phosphoglycerol (n-C18:0) + H2O -> Glycerophosphoglycerol + H+ + octadecanoate (n-C18:0)  (cytosol)
   Genes: g.23895.CDS.625

161. Lysophospholipase L2 (2-acylglycerophosphoglycerol, n-C18:1)
   2-Acyl-sn-glycero-3-phosphoglycerol (n-C18:1) + H2O -> Glycerophosphoglycerol + H+ + octadecenoate (n-C18:1)  (cytosol)
   Genes: g.23895.CDS.625

162. Phosphoethanolamine Cytidyltransferase, EC 2.7.7.14
   CTP + O-phosphonatoethanaminium(1-) + H+ -> CDP-ethanolamine(1-) + Diphosphate  (cytosol)
   Genes: g.23895.CDS.314